blankName (saracardoso/Metabolic_Models): Vitamin A metabolism
Organism: Homo sapiens
6 reactions and 7 genes.

reaction | equation | compartment | EC | gene rule | PMID
Lecithin Retinol Acyltransferase | PC-LD pool + retinol => 2-lysolecithin pool + retinyl-ester | cytosol | - | LRAT | 14596594, 1503811, 15474300
Lecithin Retinol Acyltransferase (11-Cis) | 11-cis-retinol + PC-LD pool => 2-lysolecithin pool + retinyl-ester | cytosol | 1.14.14.1 | - | 1503811 Closed in the default model.
Lecithin Retinol Acyltransferase (9-Cis) | 9-cis-retinol + PC-LD pool => 2-lysolecithin pool + Fatty Acid 9-Cis-Retinol | cytosol | 5.4.99.7 | - | 1503811 Closed in the default model.
Retinol Dehydrogenase (9-Cis, NADPH) | 9-cis-retinol + NADP+ => 9-cis-retinal + H+ + NADPH | cytosol | 1.1.1.105 | RDH11 or RDH8 or RDH12 or RDH13 or SDR16C5 or RDH14 | 12226107, 12372410, 12435598, 1503811, 15258582, 15322982 Closed in the default model.
RE1906C | 9-cis-retinal + H+ + NADPH + O2 => 4-OH-retinal + H2O + NADP+ | cytosol | 2.5.1.18 | - | 9647871 Closed in the default model.
RE1905C | 11-cis-retinal + H+ + NADPH + O2 => 4-OH-9-cis-retinal + H2O + NADP+ | cytosol | 2.5.1.18 | - | 9647871 Closed in the default model.

Genes: LRAT, RDH11, RDH8, RDH12, RDH13, SDR16C5, RDH14